AGORA2 Escherichia coli 88 0221: Vitamin B2 metabolism
Organism: Escherichia coli 88 0221
15 reactions and 18 genes.

reaction | equation | compartment | EC | gene rule | PMID
DB4PS: 3,4-Dihydroxy-2-butanone-4-phosphate synthase | D-ribulose 5-phosphate(2-) -> 3,4-dihydroxy-2-butanone 4-phosphate + Formate + H+ | cytosol | 4.1.99.12 | 1005397.3.3843_6.peg | -
RBFSa: riboflavin synthase | 4-(1-D-Ribitylamino)-5-aminouracil + 3,4-dihydroxy-2-butanone 4-phosphate -> 6,7-Dimethyl-8-(1-D-ribityl)lumazine + 2 H2O + phosphate | cytosol | 2.5.1.9 | 1005397.3.729_8.peg | -
RBFSb: riboflavin synthase | 2 6,7-Dimethyl-8-(1-D-ribityl)lumazine -> 4-(1-D-Ribitylamino)-5-aminouracil + Riboflavin | cytosol | 2.5.1.9 | 1005397.3.2192_10.peg | -
RBFK: Riboflavin Kinase | ATP + Riboflavin -> ADP + FMN + H+ | cytosol | 2.7.1.26 | 1005397.3.274_19_17.peg | -
ACP1_FMN_: Acid Phosphatase (FMN) | FMN + H2O -> phosphate + Riboflavin | cytosol | 3.1.3.2 | WP_000985542.1 or WP_000114286.1 | -
FMNAT: FMN Adenylyltransferase | ATP + FMN + H+ -> FAD + Diphosphate | cytosol | 2.7.7.2 | 1005397.3.274_19_17.peg | -
FMNRx: FMN reductase | FMN + H+ + NADH -> Reduced FMN + NAD+ | cytosol | 1.5.1.29 | BD07_RS17655 | -
DHPPDA2: diaminohydroxyphosphoribosylaminopryrimidine deaminase (25drapp) | 2,5-Diamino-6-(ribosylamino)-4-(3H)-pyrimidinone 5-phosphate + H2O + H+ -> 5-Amino-6-(5-phosphoribosylamino)uracil + Ammonium | cytosol | 3.5.4.26 | 1005397.3.728_2_5.peg | -
APRAUR: 5-amino-6-(5-phosphoribosylamino)uracil reductase | 5-Amino-6-(5-phosphoribosylamino)uracil + H+ + NADPH -> 5-Amino-6-(5-phosphoribitylamino)uracil + NADP+ | cytosol | 1.1.1.193 | 1005397.3.728_2_5.peg | -
PMDPHT: pyrimidine phosphatase | 5-Amino-6-(5-phosphoribitylamino)uracil + H2O -> 4-(1-D-Ribitylamino)-5-aminouracil + phosphate | cytosol | 3.1.3.- | WP_001302045.1 | -
FERO: Ferroxidase | 4 Fe2+ + 4 H+ + O2 -> 4 Fe3+ + 2 H2O | cytosol | 1.16.3.1 | BD07_RS18290 | -
GTPCII: GTP cyclohydrolase II | GTP + 3 H2O -> 2,5-Diamino-6-hydroxy-4-(5-phosphoribosylamino)-pyrimidine + Formate + 2 H+ + Diphosphate | cytosol | 3.5.4.25 | 1005397.3.1803.peg | -
DHPPDA: diaminohydroxyphosphoribosylaminopyrimidine deaminase | 2,5-Diamino-6-hydroxy-4-(5-phosphoribosylamino)-pyrimidine + H2O + H+ -> 5-Amino-6-(5-phosphoribosylamino)uracil + Ammonium | cytosol | 3.5.4.26 | (BD07_RS20390 and BD07_RS20390) or (BD07_RS06685 or WP_010917852.1) | -
GTPDPK: GTP diphosphokinase | ATP + GTP -> AMP + Guanosine 3-diphosphate 5-triphosphate + H+ | cytosol | 2.7.6.5 | BD07_RS07210 or WP_000226815.1 | -
NTD5_a: 5-Nucleotidase (dTMP) | H2O + NMN -> phosphate + N-Ribosylnicotinamide | cytosol | 3.1.3.35, 3.1.3.5, 3.1.3.89 | BD07_RS20060 or BD07_RS00740 | -

Genes: WP_000985542.1, WP_000114286.1, 1005397.3.728_2_5.peg, 1005397.3.3843_6.peg, BD07_RS20390, BD07_RS06685, WP_010917852.1, BD07_RS18290, 1005397.3.274_19_17.peg, BD07_RS17655, 1005397.3.1803.peg, BD07_RS07210, WP_000226815.1, BD07_RS20060, BD07_RS00740, WP_001302045.1, 1005397.3.729_8.peg, 1005397.3.2192_10.peg